Phenazine biosynthesis - Enterobacter cloacae ECNIH4
KEGG pathway ecln00405
Organism: Enterobacter cloacae ECNIH4 (Prokaryotes > Bacteria > Enterobacteria > Enterobacter)
Genes are placed on KEGG's reference pathway by orthology. The organism may not use every step.
Class: Metabolism > Biosynthesis of other secondary metabolites

Reactions
- (5S,6S)-6-Amino-5-hydroxycyclohexa-1,3-diene-1-carboxylate <=> (1R,6S)-6-Amino-5-oxocyclohex-2-ene-1-carboxylate (R09707, EC 5.3.3.17). Catalysed by trans-2,3-dihydro-3-hydroxyanthranilate isomerase: ECNIH4_12765.
- Chorismate => Anthranilate. Chorismate + L-Glutamine <=> Anthranilate + Pyruvate + L-Glutamate (R00986, EC 4.1.3.27). Catalysed by anthranilate synthase component I: ECNIH4_10530.
